One subsystem of model_1 (rafaefarrukh/BSc_Thesis), a genome-scale metabolic model of an organism or community that the file does not name: 4 reactions and 3 genes.
The model file names no subsystems; reactions are grouped by the subsystem or pathway that their identifiers have in BiGG, VMH, KEGG or MetaCyc, so a group may be only a fragment of its pathway.

1. DCMP deaminase, EC 3.5.4.12
   DCMP + H2O + H+ → DUMP + Ammonium  (cytosol)
   Genes: BHNFPM_03004
   Rhea 22924, 22925; KEGG R01663; MetaNetX MNXR97185

2. Pyrimidine-nucleoside phosphorylase (cytosine), EC 2.4.2.2
   Cytosine + Alpha-D-Ribose 1-phosphate → Cytidine + Phosphate  (cytosol)
   Genes: BHNFPM_02780
   KEGG R02296; MetaNetX MNXR103376 Closed in the default model.

3. ITP:cytidine 5'-phosphotransferase, EC 2.7.1.48
   Cytidine + ITP → CMP + H+ + IDP  (cytosol)
   Genes: BHNFPM_03035
   KEGG R00962; MetaNetX MNXR100885

4. Uridine kinase (ITP:Uridine), EC 2.7.1.48
   ITP + Uridine → H+ + IDP + UMP  (cytosol)
   Genes: BHNFPM_03035
   KEGG R00970; MetaNetX MNXR105164

Genes: BHNFPM_03004, BHNFPM_03035, BHNFPM_02780

Subsystem: Pyrimidine metabolism